One subsystem of AGORA2 Helicobacter pylori Hp M9, a genome-scale metabolic model of Helicobacter pylori Hp M9, version 2.01: 19 reactions and 8 genes.
Reactions are grouped by the subsystem they have in other AGORA2 strains.

- 2-Demethylmenaquinone 8 + S-Adenosyl-L-methionine ⇌ S-Adenosyl-L-homocysteine + H+ + Menaquinone 8 in the cytoplasm. S-adenosylmethione:2-demthylmenaquinone methyltransferase (menaquinone 8), encoded by 992125.3.1509.peg.
- chorismate → 3-[(1-Carboxyvinyl)oxy]benzoate + H2O in the cytoplasm. Chorismate dehydratase, encoded by 992125.3.892.peg.
- 3-[(1-Carboxyvinyl)oxy]benzoate + S-Adenosyl-L-methionine + H2O → 6-Amino-6-deoxyfutalosine + Bicarbonate + L-methionine in the cytoplasm. Aminodeoxyfutalosine synthase, encoded by 992125.3.767.peg.
- 6-Amino-6-deoxyfutalosine + H2O → Futalosinate + Ammonium in the cytoplasm. Aminodeoxyfutalosine deaminase, encoded by 992125.3.93.peg.
- Futalosinate + H2O → Dehypoxanthine futalosinate + Hypoxanthine in the cytoplasm. Futalosine hydrolase, encoded by 992125.3.93.peg.
- S-Adenosyl-L-methionine + Dehypoxanthine futalosinate → Cyclic dehypoxanthine futalosine + 5-Deoxyadenosine + H+ + L-methionine in the cytoplasm. Dehypoxanthine futalosine:S-adenosyl-L-methionine oxidoreductase (cyclizing), encoded by 992125.3.769.peg.
- Cyclic dehypoxanthine futalosine → 1,4-dihydroxy-6-naphthoate + D-Glyceraldehyde in the cytoplasm. 1,4-dihydroxy-6-naphthoate synthase (predicted reaction), encoded by 992125.3.152.peg.
- 1,4-dihydroxy-6-naphthoate + H+ + all-trans-Octaprenyl diphosphate → 2-Demethylmenaquinol 8 + CO2 + Diphosphate in the cytoplasm. 1,4-dihydroxy-6-naphthoate octaprenyltransferase (predicted reaction), encoded by 992125.3.320.peg or 992125.3.1434.peg.
- 2-Demethylmenaquinol 8 + S-Adenosyl-L-methionine → S-Adenosyl-L-homocysteine + H+ + Menaquinol 8 in the cytoplasm. S-adenosylmethione:2-demthylmenaquinole methyltransferase (menaquinone 8) (EC 2.1.1.163), no gene assigned.
- 6-Amino-6-deoxyfutalosine + H2O → Adenine + Dehypoxanthine futalosinate + H+ in the cytoplasm. Aminodeoxyfutalosine nucleosidase, encoded by 992125.3.93.peg.
- chorismate → 4-hydroxybenzoate + Pyruvate in the cytoplasm. Chorismate pyruvate lyase (EC 4.1.3.40), no gene assigned.
- 4-hydroxybenzoate + all-trans-Octaprenyl diphosphate → 3-Octaprenyl-4-hydroxybenzoate + Diphosphate in the cytoplasm. Hydroxybenzoate octaprenyltransferase (EC 2.5.1.39), no gene assigned.
- 3-Octaprenyl-4-hydroxybenzoate + H+ → 2-Octaprenylphenol + CO2 in the cytoplasm. Octaprenyl-hydroxybenzoate decarboxylase (EC 4.1.1.-), no gene assigned.
- 2-Octaprenylphenol + 2 ATP + 3 H2O + NAD+ → 2-Octaprenyl-6-hydroxyphenol + 2 ADP + 3 H+ + NADH + 2 phosphate in the cytoplasm. 2-Octaprenylphenol hydroxylase (anaerobic), no gene assigned.
- 2-Octaprenyl-6-hydroxyphenol + S-Adenosyl-L-methionine → 2-Octaprenyl-6-methoxyphenol + S-Adenosyl-L-homocysteine + H+ in the cytoplasm. 2-octaprenyl-6-hydroxyphenol methylase (EC 2.1.1.222, 2.1.1.64), no gene assigned.
- 2-Octaprenyl-6-methoxyphenol + 2 ATP + 3 H2O + NAD+ → 2-Octaprenyl-6-methoxy-1,4-benzoquinol + 2 ADP + 3 H+ + NADH + 2 phosphate in the cytoplasm. 2-octaprenyl-6-methoxyphenol hydroxylase (anaerobic) (EC 1.14.13.-), no gene assigned.
- 2-Octaprenyl-6-methoxy-1,4-benzoquinol + S-Adenosyl-L-methionine → 2-Octaprenyl-3-methyl-6-methoxy- 1,4-benzoquinol + S-Adenosyl-L-homocysteine + H+ in the cytoplasm. 2-Octaprenyl-6-methoxy-benzoquinol methylase (EC 2.1.1.201), no gene assigned.
- 2-Octaprenyl-3-methyl-6-methoxy- 1,4-benzoquinol + 2 ATP + 3 H2O + NAD+ → 2-Octaprenyl-3-methyl-5-hydroxy-6-methoxy-1,4-benzoquinol + 2 ADP + 3 H+ + NADH + 2 phosphate in the cytoplasm. 2-Octaprenyl-3-methyl-6-methoxy-1,4-benzoquinol hydroxylase (anaerobic) (EC 1.14.13.-), no gene assigned.
- 2-Octaprenyl-3-methyl-5-hydroxy-6-methoxy-1,4-benzoquinol + S-Adenosyl-L-methionine → S-Adenosyl-L-homocysteine + H+ + Ubiquinol-8 in the cytoplasm. 3-Dimethylubiquinonol 3-methyltransferase (EC 2.1.1.64), no gene assigned.

Genes: 992125.3.93.peg, 992125.3.767.peg, 992125.3.1509.peg, 992125.3.892.peg, 992125.3.320.peg, 992125.3.1434.peg, 992125.3.152.peg, 992125.3.769.peg

Subsystem: Ubiquinone and other terpenoid-quinone biosynthesis